One subsystem of 1319.3 (emmamglass/PATHGENN), a genome-scale metabolic model of Streptococcus sp. 'group B': 24 reactions.
The model file names no subsystems; reactions are grouped by the subsystem or pathway that their identifiers have in BiGG, VMH, KEGG or MetaCyc, so a group may be only a fragment of its pathway.

- Glycine [extracellular] + Na+ [extracellular] => Na+ [cytosol] + Glycine [cytosol]. glycine transport in via sodium symport (periplasm), no gene assigned.
- L-Lysine [extracellular] => L-Lysine [cytosol]. L-lysine transport via diffusion (extracellular to periplasm), no gene assigned.
- L-Tryptophan [extracellular] => L-Tryptophan [cytosol]. tryptophan uptake, no gene assigned.
- L-Isoleucine [extracellular] => L-Isoleucine [cytosol]. L-isoleucine transport via diffusion (extracellular to periplasm), no gene assigned.
- L-Asparagine [extracellular] => L-Asparagine [cytosol]. Trans-Rxnbwi-115362.Ce.Maizeexp.Asn_Asn, no gene assigned.
- L-Valine [extracellular] => L-Valine [cytosol]. Trans-Rxnbwi-115362.Ce.Maizeexp.Val_Val, no gene assigned.
- L-Leucine [extracellular] => L-Leucine [cytosol]. L-leucine transport via diffusion (extracellular to periplasm), no gene assigned.
- L-Arginine [extracellular] + L-Glutamine [extracellular] => L-Arginine [cytosol] + L-Glutamine [cytosol]. sodium independent glutamine/arginine exchange, no gene assigned.
- D-Glucose [extracellular] => D-Glucose [cytosol]. glucose transport via diffusion (extracellular to periplasm), no gene assigned.
- L-Cysteine [extracellular] => L-Cysteine [cytosol]. L-cysteine transport via diffusion (extracellular to periplasm), no gene assigned.
- Mg [extracellular] => Mg [cytosol]. magnesium transport in/out via permease (no H+) (EC 1.A.35.-.-), no gene assigned.
- L-Histidine [extracellular] => L-Histidine [cytosol]. L-histidine transport via diffusion (extracellular to periplasm), no gene assigned.
- L-Proline [extracellular] => L-Proline [cytosol]. L-proline transport via diffusion (extracellular to periplasm), no gene assigned.
- L-Glutamate [extracellular] + L-Aspartate [extracellular] => L-Glutamate [cytosol] + L-Aspartate [cytosol]. aspartate-glutamate peroxisomal shuttle, no gene assigned.
- Cl- [extracellular] => Cl- [cytosol]. chloride (Cl-1) transport via diffusion (extracellular to periplasm), no gene assigned.
- L-Threonine [extracellular] => L-Threonine [cytosol]. L-threonine transport via diffusion (extracellular to periplasm), no gene assigned.
- L-Tyrosine [extracellular] => L-Tyrosine [cytosol]. L-tyrosine transport via diffusion (extracellular to periplasm), no gene assigned.
- L-Phenylalanine [extracellular] => L-Phenylalanine [cytosol]. L-phenylalanine transport via diffusion (extracellular to periplasm), no gene assigned.
- K+ [extracellular] => K+ [cytosol]. Potassium uptake (EC 1.A.1.-.-), no gene assigned.
- L-Methionine [extracellular] => L-Methionine [cytosol]. L-methionine transport via diffusion (extracellular to periplasm), no gene assigned.
- Ca2+ [extracellular] => Ca2+ [cytosol]. calcium (Ca+2) transport via diffusion (extracellular to periplasm), no gene assigned.
- Mn2+ [extracellular] => Mn2+ [cytosol]. manganese transport in via permease (no H+), no gene assigned.
- L-Serine [extracellular] => L-Serine [cytosol]. L-serine transport via diffusion (extracellular to periplasm), no gene assigned.
- Co2+ [extracellular] => Co2+ [cytosol]. cobalt (Co+2) transport via diffusion (extracellular to periplasm), no gene assigned.

Subsystem: Transport